AGORA2 Escherichia coli 2851500: CoA synthesis
Organism: Escherichia coli 2851500
13 reactions and 11 genes.

1. ATP:Pantothenate 4-Phosphotransferase, EC 2.7.1.33
   ATP + pantetheine ⇌ ADP + H+ + Pantetheine 4-phosphate  (cytosol)
   Genes: 1116128.3.3836_7.peg

2. Phosphopantetheine Adenylyltransferase (Ec 2.7.7.3)
   ATP + H+ + Pantetheine 4-phosphate → Dephospho-CoA + Diphosphate  (cytosol)
   Genes: 1116128.3.4173_15.peg

3. Dephospho Coenzyme A Kinase, EC 2.7.1.24
   ATP + Dephospho-CoA → ADP + CoA + H+  (cytosol)
   Genes: 1116128.3.295_12.peg

4. 2 dehydropantoate formaldehyde lyase 3 methyl 2 oxobutanoate forming
   2-Dehydropantoate ⇌ 3-methyl-2-oxobutanoate + formaldehyde  (cytosol)
   Genes: EC2851500_RS23550

5. 3-methyl-2-oxobutanoate hydroxymethyltransferase, EC 2.1.2.11
   3-methyl-2-oxobutanoate + H2O + 5,10-Methylenetetrahydrofolate → 2-Dehydropantoate + 5,6,7,8-Tetrahydrofolate  (cytosol)
   Genes: 1116128.3.326.peg

6. 2-dehydropantoate 2-reductase, EC 1.1.1.169
   2-Dehydropantoate + H+ + NADPH → NADP+ + (R)-Pantoate  (cytosol)
   Genes: 1116128.3.623.peg

7. pantothenate synthase, EC 6.3.2.1
   beta-alanine + ATP + (R)-Pantoate → AMP + H+ + (R)-Pantothenate + Diphosphate  (cytosol)
   Genes: 1116128.3.325.peg

8. Pantothenate Kinase, EC 2.7.1.33
   ATP + (R)-Pantothenate → D-4-Phosphopantothenate + ADP + H+  (cytosol)
   Genes: 1116128.3.3836_7.peg

9. Phosphopantothenate-Cysteine Ligase, EC 6.3.2.-, 6.3.2.5
   D-4-Phosphopantothenate + ATP + L-cysteine → N-((R)-4-Phosphopantothenoyl)-L-cysteine + AMP + H+ + Diphosphate  (cytosol)
   Genes: EC2851500_RS21425

10. Phosphopantothenoylcysteine Decarboxylase, EC 4.1.1.36
   N-((R)-4-Phosphopantothenoyl)-L-cysteine + H+ → CO2 + Pantetheine 4-phosphate  (cytosol)
   Genes: 1116128.3.4178.peg

11. (R)-4-Phosphopantothenate:L-Cysteine Ligase Ec:6.3.2.5
   D-4-Phosphopantothenate + CTP + L-cysteine → N-((R)-4-Phosphopantothenoyl)-L-cysteine + CMP + H+ + Diphosphate  (cytosol)
   Genes: 1116128.3.4178.peg

12. acyl-carrier protein synthase, EC 2.7.8.7
   apoprotein + CoA → acyl carrier protein + H+ + adenosine 3,5-bismonophosphate(4-)  (cytosol)
   Genes: EC2851500_RS15100

13. [acyl-carrier-protein] phosphodiesterase, EC 3.1.4.14
   acyl carrier protein + H2O → apoprotein + H+ + Pantetheine 4-phosphate  (cytosol)
   Genes: EC2851500_RS03110